Bacillus subtilis subsp. subtilis str. 168 SEED model (ModelSEED/ProjectNotebooks): Transport
Organism: Bacillus subtilis subsp. subtilis str. 168
74 reactions and 117 genes.
The model file names no subsystems; reactions are grouped by the subsystem or pathway that their identifiers have in BiGG, VMH, KEGG or MetaCyc, so a group may be only a fragment of its pathway.

- ATP [cytosol] + ACTN [extracellular] => ADP [cytosol] + Phosphate [cytosol] + ACTN [cytosol]. rxn11048, encoded by peg.3048 and peg.3047 and peg.3046 and peg.3045 and peg.3044.
- H+ [cytosol] + Adenine [cytosol] => H+ [extracellular] + Adenine [extracellular]. adenine transport in via proton symport, encoded by pbuE peg.580.
- H+ [extracellular] + (S)(+)-Allantoin_C4H6N4O3 [extracellular] => H+ [cytosol] + (S)(+)-Allantoin_C4H6N4O3 [cytosol]. allantoin transport in via proton symport, encoded by pucI peg.3654.
- ATP [cytosol] + L-Arabinose [extracellular] => ADP [cytosol] + Phosphate [cytosol] + L-Arabinose [cytosol]. rxn11063, encoded by peg.2877 and peg.2876.
- H+ [extracellular] + L-Arabinose [extracellular] => H+ [cytosol] + L-Arabinose [cytosol]. L-arabinose transport via proton symport, encoded by peg.3402.
- Ursin [extracellular] + BglP-EIIBC-phosphate [cytosol] => Arbutin-6P [cytosol] + BglP-EIIBC [cytosol]. rxn11066, encoded by peg.3932.
- L-Aspartate [extracellular] + H+ [extracellular] => L-Aspartate [cytosol] + H+ [cytosol]. Aspartate-H+ symport, encoded by peg.235.
- Ca2+ [extracellular] + Citrate [extracellular] => Ca2+ [cytosol] + Citrate [cytosol]. rxn11077, encoded by peg.2915.
- H+ [extracellular] + Citrate [extracellular] => H+ [cytosol] + Citrate [cytosol]. citrate uptake (EC 2.A.1.6.-), encoded by cimH.
- Citrate [extracellular] + Mg [extracellular] => Citrate [cytosol] + Mg [cytosol]. rxn11078, encoded by peg.761.
- ATP [cytosol] + Cystine [extracellular] => ADP [cytosol] + Phosphate [cytosol] + L-Cystine [cytosol]. rxn11080 (EC 3.A.1.3.-), encoded by (tcyA and tcyB and tcyC peg.362 and peg.361 and peg.360) or (tcyJ and tcyK and tcyL and tcyM and tcyN peg.2941 and peg.2940 and peg.2939 and peg.2938 and ytmN).
- H+ [extracellular] + Cystine [extracellular] => H+ [cytosol] + L-Cystine [cytosol]. rxn11081, encoded by tcyP peg.913.
- H+ [extracellular] + Cytidine [extracellular] => H+ [cytosol] + Cytidine [cytosol]. Cytidine ion-coupled transport, encoded by peg.3946.
- H+ [extracellular] + Deoxycytidine [extracellular] => H+ [cytosol] + Deoxycytidine [cytosol]. Deoxycytidine ion-coupled transport, encoded by peg.3946.
- H+ [extracellular] + Deoxyuridine [extracellular] => H+ [cytosol] + Deoxyuridine [cytosol]. deoxyuridine transport in via proton symport, encoded by peg.3946.
- D-Fructose [extracellular] + Lev-EIIBCD-phosphate [cytosol] => D-fructose-6-phosphate [cytosol] + Lev-EIIBCD [cytosol]. rxn11096, encoded by peg.2710 and peg.2709 and peg.2708 and peg.2707.
- D-Fructose [extracellular] + FruA-EIIBC-phosphate [cytosol] => D-fructose-1-phosphate [cytosol] + FruA-EIIBC [cytosol]. rxn11097, encoded by peg.1442.
- H+ [extracellular] + Fumarate [extracellular] => H+ [cytosol] + Fumarate [cytosol]. fumarate transport in/out via proton symport (EC 2.A.56.-.-), encoded by dctP.
- H+ [extracellular] + Galactose [extracellular] => H+ [cytosol] + Galactose [cytosol]. rxn11099, encoded by peg.3402.
- H+ [extracellular] + galacturonate [extracellular] <=> H+ [cytosol] + D-Galacturonate [cytosol]. rxn11100, encoded by exuT.
- ATP [cytosol] + L-Glutamine [extracellular] => ADP [cytosol] + Phosphate [cytosol] + L-Glutamine [cytosol]. rxn11101 (EC 3.6.3.21, 7.4.2.1), encoded by peg.2745 and peg.2746 and peg.2747 and peg.2748.
- L-Glutamine [extracellular] + H+ [extracellular] => L-Glutamine [cytosol] + H+ [cytosol]. L-glutamine reversible transport via proton symport, encoded by (glnT peg.243) or (X5).
- H+ [extracellular] + Glycerol-3-phosphate [extracellular] <=> H+ [cytosol] + Glycerol-3-phosphate [cytosol]. glycerol-3-phosphate transport in via proton symport, encoded by peg.215.
- L-Glutamate [extracellular] + H+ [extracellular] => L-Glutamate [cytosol] + H+ [cytosol]. GLUt2, encoded by peg.235.
- L-Glutamate [extracellular] + H+ [extracellular] + Na(2+) [extracellular] => L-Glutamate [cytosol] + H+ [cytosol] + Na(2+) [cytosol]. rxn11102, encoded by peg.1022.
- D-Glucose [extracellular] + PtsG-EIIBC-phosphate [cytosol] => D-glucose-6-phosphate [cytosol] + PtsG-EIIBC [cytosol]. rxn11104, encoded by peg.1391.
- H+ [extracellular] + Glucuronate [extracellular] <=> H+ [cytosol] + Glucuronate [cytosol]. glucuronate transport in via proton symport (EC 2.A.1.14.-), encoded by exuT.
- H+ [extracellular] + GLCN [extracellular] <=> H+ [cytosol] + GLCN [cytosol]. D-gluconate transport via proton symport, encoded by peg.4013.
- H+ [extracellular] + Guanine [extracellular] => H+ [cytosol] + Guanine [cytosol]. Guanine ion-coupled transport, encoded by pbuG.
- H+ [extracellular] + HYXN [extracellular] => H+ [cytosol] + HYXN [cytosol]. Hypoxanthine ion-coupled transport, encoded by pbuG.
- H+ [extracellular] + HYXN [extracellular] => H+ [cytosol] + HYXN [cytosol]. Hypoxanthine ion-coupled transport, encoded by pbuG.
- H+ [extracellular] + Isoleucine [extracellular] => H+ [cytosol] + L-Isoleucine [cytosol]. branched chain amino acid permease, encoded by peg.946.
- H+ [extracellular] + L-Inositol [extracellular] <=> H+ [cytosol] + L-Inositol [cytosol]. inositol transport in via proton symport, encoded by (peg.3976) or (iolT peg.623).
- H+ [extracellular] + L-Inositol [extracellular] <=> H+ [cytosol] + L-Inositol [cytosol]. inositol transport in via proton symport, encoded by (peg.3976) or (iolT peg.623).
- H+ [extracellular] + 2-keto-3-deoxygluconate [extracellular] <=> H+ [cytosol] + 2-keto-3-deoxygluconate [cytosol]. 2-dehydro-3-deoxy-D-gluconate transport via proton symport, reversible, encoded by peg.2214.
- H+ [extracellular] + Leucine [extracellular] => H+ [cytosol] + L-Leucine [cytosol]. branched chain amino acid permease, encoded by peg.946.
- Lichenan [extracellular] + Lic-EIIBC-phosphate [cytosol] => Lic-EIIBC [cytosol] + lichenan 6-phoshate [cytosol]. rxn11127, encoded by peg.3863.
- H+ [extracellular] + L-Malate [extracellular] => H+ [cytosol] + L-Malate [cytosol]. L-malate transport in via proton symport (EC 2.A.56.-.-), encoded by cimH.
- L-Malate [extracellular] + Mal-EIIBC-phosphate [cytosol] => maltose-6-phosphate [cytosol] + Mal-EIIBC [cytosol]. rxn11136, encoded by malP peg.820.
- L-Malate [extracellular] + Na+ [extracellular] => L-Malate [cytosol] + Na+ [cytosol]. Na+/malate symporter, encoded by (maeN) or (peg.757).
- ATP [cytosol] + Maltodextrin [extracellular] => ADP [cytosol] + Phosphate [cytosol] + Maltodextrin [cytosol]. rxn11140, encoded by mdxE and mdxF and mdxG and peg.3886.
- H+ [extracellular] + D-Mannose [extracellular] => H+ [cytosol] + D-Mannose [cytosol]. D-mannose transport in via proton symport, encoded by glcP.
- D-Mannose [extracellular] + Lev-EIIBCD-phosphate [cytosol] => D-mannose-6-phosphate [cytosol] + Lev-EIIBCD [cytosol]. rxn11143, encoded by peg.2710 and peg.2709 and peg.2708 and peg.2707.
- D-Mannose [extracellular] + Man-EIIBC-phosphate [cytosol] => D-mannose-6-phosphate [cytosol] + Man-EIIBC [cytosol]. rxn11144, encoded by manP.
- D-Mannitol [extracellular] + Mani-EIIBC-phosphate [cytosol] => D-mannitol-1-phosphate [cytosol] + Mani-EIIBC [cytosol]. rxn11147, encoded by peg.399.
- ATP [cytosol] + L-Methionine [extracellular] => ADP [cytosol] + Phosphate [cytosol] + L-Methionine [cytosol]. rxn11151 (EC 3.6.3.22), encoded by metN and metP and metQ.
- L-Methionine [extracellular] + H+ [extracellular] => L-Methionine [cytosol] + H+ [cytosol]. L-methionine reversible transport via proton symport, encoded by peg.946.
- NH3 [extracellular] + H+ [extracellular] <=> NH3 [cytosol] + H+ [cytosol]. rxn11158, encoded by peg.3658 and peg.3659.
- NH3 [extracellular] <=> NH3 [cytosol]. Ammonia transport via diffusion, encoded by unknown gene.
- H+ [extracellular] + Nitrate [extracellular] <=> H+ [cytosol] + Nitrate [cytosol]. nitrate transport in via proton symport, encoded by peg.334.
- H+ [extracellular] + Nitrite [extracellular] => H+ [cytosol] + Nitrite [cytosol]. nitrite transport in via proton symport, encoded by nirC peg.3811.
- H+ [extracellular] + Nitrite [extracellular] => H+ [cytosol] + Nitrite [cytosol]. nitrite transport in via proton symport, encoded by nirC peg.3811.
- H+ [extracellular] + Proline [extracellular] => H+ [cytosol] + L-Proline [cytosol]. rxn11167, encoded by (putP) or (peg.667).
- ATP [cytosol] + Ribose [extracellular] => ADP [cytosol] + Phosphate [cytosol] + D-Ribose [cytosol]. rxn11176, encoded by peg.3601 and peg.3603 and peg.3602 and peg.3600.
- Salicin [extracellular] + BglP-EIIBC-phosphate [cytosol] => Salicin-6P [cytosol] + BglP-EIIBC [cytosol]. rxn11179, encoded by peg.3932.
- H+ [extracellular] + Sorbitol [extracellular] <=> H+ [cytosol] + Sorbitol [cytosol]. D-sorbitol transport in via proton symport, encoded by gutP.
- Succinate [extracellular] + H+ [extracellular] => Succinate [cytosol] + H+ [cytosol]. succinate transporter in/out via proton symport (EC 2.A.56.-.-), encoded by dctP.
- Sucrose [extracellular] + SacP-EIIBC-phosphate [cytosol] => 6-Phosphosucrose [cytosol] + SacP-EIIBC [cytosol]. rxn11181, encoded by peg.3810.
- Sulfate [extracellular] + H+ [extracellular] => Sulfate [cytosol] + H+ [cytosol]. sulfate transport in via proton symport (EC 2.A.53.-.-), encoded by cysP.
- ATP [cytosol] + sulfonate [extracellular] => ADP [cytosol] + Phosphate [cytosol] + sulfonate [cytosol]. rxn11182, encoded by ssuA and ssuB and ssuC.
- TRHL [extracellular] + Tre-EIIBC-phosphate [cytosol] => Trehalose 6-phosphate [cytosol] + Tre-EIIBC [cytosol]. rxn11188, encoded by peg.780.
- L-Tryptophan [extracellular] + H+ [extracellular] => L-Tryptophan [cytosol] + H+ [cytosol]. L-tryptophan transport in via proton symport (EC 2.A.3.1.-), encoded by trpP peg.1001.
- H+ [extracellular] + Urate [extracellular] => H+ [cytosol] + Urate [cytosol]. Uric acid permease, encoded by (pucK peg.3250) or (pucJ peg.3249).
- H+ [extracellular] + Uracil [extracellular] => H+ [cytosol] + Uracil [cytosol]. Uracil ion-coupled transport (EC 2.A.40.-.-), encoded by peg.1550.
- H+ [extracellular] + Uridine [extracellular] => H+ [cytosol] + Uridine [cytosol]. Uridine ion-coupled transport, encoded by peg.3946.
- H+ [extracellular] + Valine [extracellular] => H+ [cytosol] + L-Valine [cytosol]. branched chain amino acid permease, encoded by peg.946.
- H+ [extracellular] + XAN [extracellular] => H+ [cytosol] + XAN [cytosol]. Xanthine ion-coupled transport (EC 2.A.40.-.-), encoded by peg.2211.
- H+ [extracellular] + Xylose [extracellular] => H+ [cytosol] + Xylose [cytosol]. D-xylose transport in via proton symport, encoded by peg.3402.
- 0.5 O2 [cytosol] + 4 H+ [cytosol] + cytochrome-C-red [cytosol] => H2O [cytosol] + 4 H+ [extracellular] + cytochrome-C-ox [cytosol]. rxn11082, encoded by peg.1491 and peg.1492 and peg.1493 and peg.1494.
- 3 H+ [cytosol] + Menaquinol [cytosol] + cytochrome-C-ox [cytosol] => 3 H+ [extracellular] + mql7 [cytosol] + cytochrome-C-red [cytosol]. rxn11150, encoded by peg.2260 and peg.2259 and peg.2258.
- 2 H+ [extracellular] + FADH2 [cytosol] + mql7 [cytosol] => FAD [cytosol] + Menaquinol [cytosol]. rxn11093, encoded by peg.2847 and peg.2846 and peg.2848.
- 0.5 O2 [cytosol] + 4 H+ [cytosol] + Menaquinol [cytosol] => H2O [cytosol] + 4 H+ [extracellular] + mql7 [cytosol]. rxn11149, encoded by peg.3822 and peg.3821 and peg.3820 and peg.3819.
- H+ [extracellular] + Lactate [extracellular] => H+ [cytosol] + Lactate [cytosol]. rxn11116, encoded by peg.307.
- 2 H+ [extracellular] + L-Malate [extracellular] + Na+ [cytosol] + Lactate [cytosol] => 2 H+ [cytosol] + L-Malate [cytosol] + Na+ [extracellular] + Lactate [extracellular]. rxn11137, encoded by mleN.